Phenylpropanoid biosynthesis in Clostridium botulinum (strain Eklund 17B / Type B)
Subsystem of Path2Models BMID000000140673, a genome-scale metabolic model of Clostridium botulinum (strain Eklund 17B / Type B). It holds 4 reactions and 1 gene.
The model assigns no subsystems; reactions are grouped by the KEGG pathway of their KEGG reaction, so a group may be only a fragment of its pathway. Arrows are two-way because the pipeline did not curate directions.

reaction | equation | compartment | EC | gene rule | PMID
MNXR15520_i: Donor:hydrogen-peroxide oxidoreductase | 4-hydroxycinnamyl alcohol <=> p-hydroxyphenyl lignin | intracellular | 1.11.1.21, 1.11.1.7 | CLL_A1367 | -
MNXR15083_i: Donor:hydrogen-peroxide oxidoreductase | coniferol <=> guaiacyl lignin | intracellular | 1.11.1.21, 1.11.1.7 | CLL_A1367 | -
MNXR35951_i: Donor:hydrogen-peroxide oxidoreductase | sinapyl alcohol <=> syringal lignin | intracellular | 1.11.1.21, 1.11.1.7 | CLL_A1367 | -
MNXR15869_i: R04999 | H2O + coumarin <=> H(+) + cis-2-coumarate | intracellular | - | - | -